KBase model GCF_000227705.2: Arginine and proline metabolism
Organism: Thermobacillus composti KWC4
16 reactions and 15 genes.
The model file names no subsystems; reactions are grouped by the subsystem or pathway that their identifiers have in BiGG, VMH, KEGG or MetaCyc, so a group may be only a fragment of its pathway.

- 2-Oxoglutarate + N-Acetylornithine ⇌ L-Glutamate + 2-Acetamido-5-oxopentanoate in the cytosol. N2-Acetyl-L-ornithine:2-oxoglutarate aminotransferase (EC 2.6.1.11), encoded by THECO_RS00895. KEGG R02283.
- ATP + L-Glutamate ⇌ ADP + L-Glutamyl 5-phosphate in the cytosol. ATP:L-glutamate 5-phosphotransferase (EC 2.7.2.11), encoded by THECO_RS08795. KEGG R00239.
- NADPH + H+ + L-Glutamyl 5-phosphate → NADP + Phosphate + L-Glutamate5-semialdehyde in the cytosol. L-glutamate-5-semialdehyde:NADP+ 5-oxidoreductase (phosphorylating) (EC 1.2.1.41), encoded by THECO_RS08800. KEGG R03313.
- L-Glutamate5-semialdehyde → H2O + H+ + 1-Pyrroline-5-carboxylate in the cytosol. L-glutamate 5-semialdehyde dehydratase (spontaneous), no gene assigned. KEGG R03314.
- NADP + L-Proline ⇌ NADPH + 2 H+ + 1-Pyrroline-5-carboxylate in the cytosol. L-Proline:NADP+ 5-oxidoreductase (EC 1.5.1.2), encoded by THECO_RS08805. KEGG R01251.
- NAD + L-Proline ⇌ NADH + 2 H+ + 1-Pyrroline-5-carboxylate in the cytosol. L-Proline:NAD+ 5-oxidoreductase (EC 1.5.1.2), encoded by THECO_RS08805. KEGG R01248.
- Acetyl-CoA + L-Glutamate → CoA + H+ + N-Acetyl-L-glutamate in the cytosol. Acetyl-CoA:L-glutamate N-acetyltransferase (EC 2.3.1.1), encoded by THECO_RS00885 and THECO_RS20235. KEGG R00259.
- L-Glutamate + N-Acetylornithine ⇌ Ornithine + N-Acetyl-L-glutamate in the cytosol. N2-Acetyl-L-ornithine:L-glutamate N-acetyltransferase (EC 2.3.1.35), encoded by THECO_RS00885. KEGG R02282.
- Ornithine + Carbamoylphosphate → Phosphate + H+ + Citrulline in the cytosol. Carbamoyl-phosphate:L-ornithine carbamoyltransferase (EC 2.1.3.3), encoded by THECO_RS00900. KEGG R01398.
- ATP + N-Acetyl-L-glutamate ⇌ ADP + n-acetylglutamyl-phosphate in the cytosol. ATP:N-acetyl-L-glutamate 5-phosphotransferase (EC 2.7.2.8), encoded by THECO_RS00890. KEGG R02649.
- NADPH + H+ + n-acetylglutamyl-phosphate → NADP + Phosphate + 2-Acetamido-5-oxopentanoate in the cytosol. N-acetyl-L-glutamate-5-semialdehyde:NADP+ 5-oxidoreductase (phosphrylating) (EC 1.2.1.38), encoded by THECO_RS00880. KEGG R03443.
- H2O + 4-Guanidinobutanamide → NH3 + 4-Guanidinobutanoate in the cytosol. 4-Guanidinobutanamide amidohydrolase (EC 3.5.1.4), encoded by THECO_RS08780. KEGG R03180.
- L-Arginine + H+ → CO2 + Agmatine in the cytosol. L-arginine carboxy-lyase (agmatine-forming) (EC 4.1.1.19), encoded by THECO_RS18205 and THECO_RS10915. KEGG R00566.
- H2O + Agmatine → Urea + Putrescine in the cytosol. Agmatine amidinohydrolase (EC 3.5.3.11), encoded by THECO_RS17300. KEGG R01157.
- O2 + 2-Oxoglutarate + L-Proline → CO2 + Succinate + trans-4-Hydroxy-L-proline in the cytosol. L-Proline,2-oxoglutarate:oxygen oxidoreductase (4-hydroxylating) (EC 1.14.11.2, 1.14.11.57), encoded by THECO_RS16695. KEGG R01252.
- H2O + 3 H+ + Allophanate → 2 CO2 + 2 NH3 in the cytosol. Urea-1-carboxylate amidohydrolase (EC 3.5.1.54), encoded by THECO_RS05040. KEGG R00005.